One subsystem of Clostridium ljungdahlii DSM 13528 (ThierryMondeel/FOSBE_2016), a genome-scale metabolic model of Clostridium ljungdahlii DSM 13528: 3 reactions and 2 genes.
The model file names no subsystems; reactions are grouped by the subsystem or pathway that their identifiers have in BiGG, VMH, KEGG or MetaCyc, so a group may be only a fragment of its pathway.

1. L-aspartate oxidase, EC 1.4.1.21
   L-Aspartate + NAD+ → Iminoaspartate + 2 H+ + NADH  (cytosol)
   Genes: CLJU_RS12015

2. L-aspartate oxidase, EC 1.4.1.21
   L-Aspartate + NADP+ → NADPH + 2 H+ + Iminoaspartate  (cytosol)
   Genes: CLJU_RS12015

3. NAPRTase, EC 2.4.2.11
   H+ + 5-Phospho-alpha-D-ribose 1-diphosphate + Nicotinate → Nicotinate D-ribonucleotide + Diphosphate  (cytosol)
   Genes: CLJU_RS06595

Genes: CLJU_RS12015, CLJU_RS06595

Subsystem: Nicotinate and nicotinamide metabolism